KBase model GCF_000026505.1: genome-scale metabolic model of Lacticaseibacillus rhamnosus GG

The model has 1054 reactions, 985 metabolites and 689 genes. Metabolites by compartment: cytosol 881, extracellular space 104.
The model file names no subsystems; reactions are grouped by the subsystem or pathway that their identifiers have in BiGG, VMH, KEGG or MetaCyc, so a group may be only a fragment of its pathway.

Subsystems (reactions, genes):
- Reactions with no subsystem: 228, 181
- Exchange and demand reactions: 106, 0
- Transport: 64, 67
- Pyrimidine metabolism: 53, 32
- Purine metabolism: 48, 37
- Glycerophospholipid metabolism: 45, 11
- Transport, Inner Membrane: 42, 80
- Fatty acid biosynthesis: 21, 10
- Pentose phosphate pathway: 20, 27
- Glycolysis / Gluconeogenesis: 19, 26
- Porphyrin and chlorophyll metabolism: 18, 4
- Glycine, serine and threonine metabolism: 17, 15
- Phenylalanine, tyrosine and tryptophan biosynthesis: 16, 9
- Ubiquinone and other terpenoid-quinone biosynthesis: 13, 7
- Galactose metabolism: 12, 23
- Pantothenate and CoA biosynthesis: 11, 5
- Arginine and proline metabolism: 11, 8
- Histidine metabolism: 11, 13
- Cysteine and methionine metabolism: 11, 10
- Amino sugar and nucleotide sugar metabolism: 11, 13
- Starch and sucrose metabolism: 10, 11
- Terpenoid backbone biosynthesis: 10, 10
- Lysine biosynthesis: 9, 6
- Pyruvate metabolism: 9, 15
- Alanine, aspartate and glutamate metabolism: 9, 11
- Riboflavin metabolism: 9, 1
- Valine, leucine and isoleucine degradation: 9, 2
- Nicotinate and nicotinamide metabolism: 9, 7
- Pentose and glucuronate interconversions: 8, 9
- Vitamin B6 metabolism: 8, 4
- Thiamine metabolism: 8, 6
- One carbon pool by folate: 8, 5
- Fructose and mannose metabolism: 8, 17
- Peptidoglycan biosynthesis: 7, 4
- Streptomycin biosynthesis: 7, 11
- Oxidative Phosphorylation: 7, 10
- Alternate Carbon Metabolism: 7, 5
- Inorganic Ion Transport and Metabolism: 7, 16
- Folate biosynthesis: 7, 2
- Fatty acid elongation: 6, 1
- Glyoxylate and dicarboxylate metabolism: 6, 7
- Inositol phosphate metabolism: 5, 4
- Propanoate metabolism: 4, 5
- Tyrosine metabolism: 4, 1
- Cofactor and Prosthetic Group Biosynthesis: 4, 3
- Glutathione metabolism: 3, 4
- Methane metabolism: 3, 7
- beta-Alanine metabolism: 3, 1
- Phenylalanine metabolism: 3, 6
- Glycerolipid metabolism: 3, 5
- Carbon fixation in photosynthetic organisms: 3, 8
- Ascorbate and aldarate metabolism: 3, 1
- D-Glutamine and D-glutamate metabolism: 3, 3
- Benzoate degradation: 3, 4
- glycerol-3-phosphate to cytochrome bo oxidase electron transfer: 2, 1
- Taurine and hypotaurine metabolism: 2, 3
- Aminobenzoate degradation: 2, 1
- Synthesis and degradation of ketone bodies: 2, 1
- Butanoate metabolism: 2, 2
- D-Alanine metabolism: 2, 1
- Transport, extracellular: 2, 2
- long-chain fatty acid activation: 2, 1
- superpathway of chorismate metabolism: 2, 0
- S-adenosyl-L-methionine cycle I: 1, 1
- (aminomethyl)phosphonate degradation: 1, 1
- Cysteine Metabolism: 1, 1
- Transport, Vacuolar: 1, 0
- Purine and Pyrimidine Biosynthesis: 1, 2
- Fatty Acid Degradation: 1, 1
- glycerol degradation I: 1, 2
- Teichoic acid biosynthesis: 1, 3
- superpathway of phospholipid biosynthesis I (bacteria): 1, 2
- Peptidoglycan Metabolism: 1, 1
- Lipoic acid metabolism: 1, 1
- Lysine degradation: 1, 0
- Nitrogen metabolism: 1, 1
- rubber biosynthesis: 1, 1
- glycerol degradation V: 1, 3
- heterolactic fermentation: 1, 2
- ATP biosynthesis: 1, 5
- Carbohydrates and related molecules: 1, 2
- Citrate cycle (TCA cycle): 1, 1
- superpathway of methylglyoxal degradation: 1, 2
- aerobic respiration I (cytochrome c): 1, 1
- ophiobolin F biosynthesis: 1, 3
- Quinone Biosynthesis: 1, 3
- pyruvate to cytochrome bo oxidase electron transfer: 1, 1
- Valine, leucine, and isoleucine metabolism: 1, 1
- Styrene degradation: 1, 1
- Inositol Metabolism: 1, 1
- Nucleotide Metabolism: 1, 1
- superpathway of histidine, purine, and pyrimidine biosynthesis: 1, 2
- Transport, Outer Membrane Porin: 1, 1
- Tryptophan metabolism: 1, 1
- sedoheptulose bisphosphate bypass: 1, 1
- pentose phosphate pathway (oxidative branch) I: 1, 1
- Transport, periplasmatic: 1, 15
- Fatty acid activation: 1, 1
- poly(ribitol phosphate) wall teichoic acid biosynthesis I (B. subtilis): 1, 0
- Fatty acid synthesis: 1, 0
- Valine, leucine and isoleucine biosynthesis: 1, 0
- enterobacterial common antigen biosynthesis: 1, 0
- Toluene degradation: 1, 0
- Alanine and Aspartate Metabolism: 1, 0
- superpathway of branched chain amino acid biosynthesis: 1, 0
- L-leucine degradation I: 1, 0
- NAD de novo biosynthesis IV (anaerobic): 1, 0
- Citric Acid Cycle: 1, 0
- L-lysine biosynthesis I: 1, 0
- Cofactor Metabolism: 1, 0

Biomass reaction GramPositiveBiomass auto biomass: 41.2914 ATP + 0.00793966 NAD + 0.00793966 NADP + 0.00793966 CoA + 0.00793966 FAD + 0.00793966 Pyridoxal phosphate + 0.00793966 S-Adenosyl-L-methionine + 0.261005 L-Glutamate + 0.00793966 Heme + 0.00793966 Mn2+ + 0.409331 Glycine + 0.00793966 Zn2+ + 0.267561 L-Alanine + 0.0424026 GTP + 0.323695 L-Lysine + 0.148326 L-Aspartate + 0.00793966 GSH + 0.00793966 Sulfate + 0.193398 L-Arginine + 0.0261242 CTP + 0.261005 L-Glutamine + 0.216753 L-Serine + 0.00793966 TPP + 0.00793966 Cu2+ + 0.113498 L-Methionine + 0.0282247 UTP + 0.00793966 Ca2+ + 0.0544956 L-Tryptophan + 0.176189 L-Phenylalanine + 41.257 H+ + 0.11104 L-Tyrosine + 0.056954 L-Cysteine + 0.00793966 Tetrahydrofolate + 0.00793966 Cl- + 0.34746 L-Leucine + 0.014324 dATP + 0.00793966 Putrescine + 0.0819482 L-Histidine + 0.161028 L-Proline + 0.148326 L-Asparagine + 0.00793966 Co2+ + 0.307716 L-Valine + 0.186842 L-Threonine + 0.00793966 Calomide + 0.00793966 10-Formyltetrahydrofolate + 0.00793966 K+ + 0.00793966 Riboflavin + 0.0125503 dGTP + 0.00793966 Mg + 0.00793966 Spermidine + 0.270429 L-Isoleucine + 0.00793966 5-Methyltetrahydrofolate + 0.0125503 dCTP + 0.014324 TTP + 0.00793966 Siroheme + 0.00180606 Bactoprenyl diphosphate + 0.00793966 Fe2+ + 0.00793966 fe3 + 0.00180606 tcam + 0.00793966 ACP + 0.00793966 2-Demethylmenaquinone 8 + 0.00793966 Menaquinone 8 + 0.00858713 phosphatidylethanolamine dioctadecanoyl + 0.00858713 Phosphatidylglycerol dioctadecanoyl + 0.00793966 Ubiquinone-8 + 0.00180606 Peptidoglycan polymer (n subunits) + 0.00180606 glycerol teichoic acid (n=45), linked, unsubstituted + 0.00180606 glycerol teichoic acid (n=45), linked, D-ala substituted + 0.00180606 glycerol teichoic acid (n=45), linked, glucose substituted + 0.00858713 Diisoheptadecanoylphosphatidylethanolamine + 0.00858713 Dianteisoheptadecanoylphosphatidylethanolamine + 0.00858713 Diisoheptadecanoylphosphatidylglycerol + 0.00858713 Dianteisoheptadecanoylphosphatidylglycerol + 0.00180606 Stearoyllipoteichoic acid (n=24), linked, unsubstituted + 0.00180606 Isoheptadecanoyllipoteichoic acid (n=24), linked, unsubstituted + 0.00180606 Anteisoheptadecanoyllipoteichoic acid (n=24), linked, unsubstituted + 0.00180606 Stearoyllipoteichoic acid (n=24), linked, glucose substituted + 0.00180606 Isoheptadecanoyllipoteichoic acid (n=24), linked, glucose substituted + 0.00180606 Anteisoheptadecanoyllipoteichoic acid (n=24), linked, glucose substituted + 0.00180606 Stearoyllipoteichoic acid (n=24), linked, N-acetyl-D-glucosamine + 0.00180606 Isoheptadecanoyllipoteichoic acid (n=24), linked, N-acetyl-D-glucosamine + 0.00180606 Anteisoheptadecanoyllipoteichoic acid (n=24), linked, N-acetyl-D-glucosamine + 0.00180606 Stearoyllipoteichoic acid (n=24), linked, D-alanine substituted + 0.00180606 Isoheptadecanoyllipoteichoic acid (n=24), linked, D-alanine substituted + 0.00180606 Anteisoheptadecanoyllipoteichoic acid (n=24), linked, D-alanine substituted + 0.00858713 Stearoylcardiolipin (B. subtilis) + 0.00858713 Isoheptadecanoylcardiolipin (B. subtilis) + 0.00858713 Anteisoheptadecanoylcardiolipin (B. subtilis) + Protein biosynthesis + DNA replication + RNA transcription => 45.354 H2O + 41.257 ADP + 41.2491 Phosphate + 0.184895 PPi + 0.00793966 Dimethylbenzimidazole + 0.00793966 Cobinamide + Biomass + 0.00793966 apo-ACP + 0.00722423 Peptidoglycan polymer (n-1 subunits)